One subsystem of DL (cumbof/muODE), a genome-scale metabolic model of an organism or community that the file does not name: 6 reactions and 2 genes.

reaction | equation | compartment | EC | gene rule | PMID
Nicotinate-nucleotide:dimethylbenzimidazole phospho-D-ribosyltransferase | Nicotinate ribonucleotide + Dimethylbenzimidazole ⇌ H+ + Niacin + alpha-Ribazole 5'-phosphate | cytosol | 2.4.2.21 | CP102280_1_751 | -
alpha-ribazole 5-phosphate phosphatase | H2O + alpha-Ribazole 5'-phosphate → Phosphate + alpha-Ribazole | cytosol | 3.1.3.73 | - | -
Adenosylcobalamin 5'-phosphate synthase | alpha-Ribazole + Adenosylcobinamide-GDP ⇌ H+ + GMP + Calomide | cytosol | 2.7.8.26 | CP102280_1_753 | -
Nicotinate-nucleotide 5-hydroxybenzimidazole phosphoribosyltransferase | Nicotinate ribonucleotide + 5-hydroxybenzimidazole → H+ + Niacin + N1-(5-Phospho-alpha-D-ribosyl)-5-hydroxybenzimidazole | cytosol | 2.4.2.21 | CP102280_1_751 | -
adenosylcobinamide-GDP ribazoletransferase | Adenosylcobinamide-GDP + N1-(5-Phospho-alpha-D-ribosyl)-5-hydroxybenzimidazole → H+ + GMP + Coalpha-[alpha-(5-hydroxybenzimidazolyl)]-Cobeta-adenosylcobamide 5'-phosphate | cytosol | 2.7.8.26 | CP102280_1_753 | -
adenosylcobalamin/?-ribazole phosphatase | H2O + Coalpha-[alpha-(5-hydroxybenzimidazolyl)]-Cobeta-adenosylcobamide 5'-phosphate → Phosphate + Coalpha-[alpha-(5-hydroxybenzimidazolyl)]-Cobeta-adenosylcobamide | cytosol | 3.1.3.73 | - | -

Subsystem: adeninyl adenosylcobamide biosynthesis from adenosylcobinamide-GDP